One subsystem of AGORA 1.03 Providencia stuartii ATCC 25827, a genome-scale metabolic model of Providencia stuartii ATCC 25827: 78 reactions and 46 genes.

reaction | equation | compartment | EC | gene rule | PMID
2,3-Cyclic UMP 3-nucleotidohydrolase | 2,3-cyclic UMP(1-) + Water => 3-UMP(2-) + proton | cytosol | - | 471874.6.peg.4115 | -
2,3-Cyclic CMP 3-nucleotidohydrolase | 2,3-Cyclic CMP + Water => 3-cmp + proton | cytosol | - | 471874.6.peg.4115 | -
2,3-Cyclic AMP 3-nucleotidohydrolase | 2,3-Cyclic AMP + Water => 3-AMP(2-) + proton | cytosol | - | 471874.6.peg.4115 | -
2,3-Cyclic GMP 3-nucleotidohydrolase | 2,3-Cyclic GMP + Water => 3-GMP + proton | cytosol | - | 471874.6.peg.4115 | -
Adenylate Kinase | AMP + ATP <=> 2 ADP | cytosol | 2.7.4.3 | 471874.6.peg.2670 | -
Adentylate Kinase (GTP) | AMP + GTP <=> ADP + GDP | cytosol | 2.7.4.10, 2.7.4.4 | 471874.6.peg.2670 | -
Adenylate Cyclase | ATP => 3,5-cyclic AMP(1-) + Diphosphate | cytosol | 4.6.1.1 | 471874.6.peg.2087 or 471874.6.peg.3522 or 471874.6.peg.42 | -
ADPribose Diphosphatase | ADPribose + Water => AMP + 2 proton + alpha-D-Ribose 5-phosphate | cytosol | 3.6.1.13 | 471874.6.peg.3512 | -
Adenylyl-Selenate Kinase | Adenylylselenate + ATP => 3-Phosphoadenylylselenate + ADP + proton | cytosol | 2.7.1.25 | 471874.6.peg.2836 | -
Adenylosuccinate Synthase | L-aspartate(1-) + GTP + IMP => N6-(1,2-Dicarboxyethyl)-AMP + GDP + 2 proton + hydrogenphosphate | cytosol | 6.3.4.4 | 471874.6.peg.79 | -
AMP nucleosidase | AMP + Water => Adenine + alpha-D-Ribose 5-phosphate | cytosol | 3.2.2.4 | 471874.6.peg.1740 | -
adenine deaminase | Adenine + Water + proton => Hypoxanthine + Ammonium | cytosol | 3.5.4.2 | 471874.6.peg.2765 | -
Purine-Nucleoside Phosphorylase (Adenosine) | Adenosine + hydrogenphosphate <=> Adenine + alpha-D-Ribose 1-phosphate | cytosol | 2.4.2.1 | 471874.6.peg.3188 or 471874.6.peg.4036 | -
Purine-Nucleoside Phosphorylase (Xanthosine) | hydrogenphosphate + xanthosine <=> alpha-D-Ribose 1-phosphate + Xanthine | cytosol | 2.4.2.-, 2.4.2.1 | 471874.6.peg.3188 or 471874.6.peg.4036 | -
Ap4A hydrolase | P(1),P(4)-bis(5-adenosyl) tetraphosphate(4-) + Water => 2 ADP + 2 proton | cytosol | 3.6.1.41 | 471874.6.peg.3475 | -
3, 5-Bisphosphate Nucleotidase | Water + adenosine 3,5-bismonophosphate(4-) => AMP + hydrogenphosphate | cytosol | 3.1.3.7, 3.1.3.97 | 471874.6.peg.91 | -
ATPcytidine 5-Phosphotransferase | ATP + Cytidine => ADP + CMP + proton | cytosol | 2.7.1.213, 2.7.1.48 | 471874.6.peg.890 and 471874.6.peg.894 | -
cytidine kinase (GTP) | Cytidine + GTP => CMP + GDP + proton | cytosol | 2.7.1.213, 2.7.1.48 | 471874.6.peg.890 and 471874.6.peg.894 | -
Cytidylate Kinase (CMP) | ATP + CMP <=> ADP + CDP | cytosol | 2.7.4.14, 2.7.4.25 | 471874.6.peg.978 | -
adenylate kinase (CTP) | AMP + CTP <=> ADP + CDP | cytosol | - | 471874.6.peg.2670 | -
Nucleoside-Diphosphate Kinase (ATP:CDP) | ATP + CDP <=> ADP + CTP | cytosol | 2.7.4.6 | 471874.6.peg.2358 | -
dCTP deaminase | CTP + Water + proton => Ammonium + UTP | cytosol | 3.5.4.13 | 471874.6.peg.892 and 471874.6.peg.895 | -
CTP Synthase (NH3) | ATP + Ammonium + UTP => ADP + CTP + 2 proton + hydrogenphosphate | cytosol | 6.3.4.2 | 471874.6.peg.2688 | -
ribonucleoside-triphosphate reductase (CTP) | CTP + Reduced thioredoxin => dCTP + Water + Oxidized thioredoxin | cytosol | 1.17.4.2 | 471874.6.peg.152 | -
adenylate kinase (dCTP) | AMP + dCTP <=> ADP + dCDP | cytosol | - | 471874.6.peg.2670 | -
Cytidylate Kinase (dCMP) | ATP + dCMP <=> ADP + dCDP | cytosol | 2.7.4.13, 2.7.4.14, 2.7.4.25 | 471874.6.peg.978 | -
Nucleoside-Diphosphate Kinase (ATP:dCDP) | ATP + dCDP <=> ADP + dCTP | cytosol | 2.7.4.6 | 471874.6.peg.2358 | -
dCTP deaminase | dCTP + Water + proton => dUTP + Ammonium | cytosol | 3.5.4.13 | 471874.6.peg.892 and 471874.6.peg.895 | -
adenylate kinase (dUTP) | AMP + dUTP <=> ADP + dUDP | cytosol | - | 471874.6.peg.2670 | -
Nucleoside-Diphosphate Kinase (ATP:dUDP) | ATP + dUDP <=> ADP + dUTP | cytosol | 2.7.4.6 | 471874.6.peg.2358 | -
ATP:dUMP Phosphotransferase | ATP + dUMP <=> ADP + dUDP | cytosol | - | 471874.6.peg.442 | -
UTPcytidine 5-phosphotransferase | Cytidine + UTP => CMP + proton + UDP | cytosol | - | 471874.6.peg.890 and 471874.6.peg.894 | -
Nucleoside-Diphosphate Kinase (ATP:UDP) | ATP + UDP <=> ADP + UTP | cytosol | 2.7.4.6 | 471874.6.peg.2358 | -
ribonucleoside-triphosphate reductase (UTP) | Reduced thioredoxin + UTP => dUTP + Water + Oxidized thioredoxin | cytosol | 1.17.4.2 | 471874.6.peg.152 | -
Uridine triphosphate:AMP phosphotransferase | AMP + UTP <=> ADP + UDP | cytosol | - | 471874.6.peg.2670 | -
Ribonucleoside-Diphosphate Reductase (CDP) | CDP + Reduced thioredoxin => dCDP + Water + Oxidized thioredoxin | cytosol | 1.17.4.1 | (471874.6.peg.2228 and 471874.6.peg.2229) or (471874.6.peg.709 and 471874.6.peg.710 and 471874.6.peg.711) | -
Deoxyguanylate Kinase (dGMP:ATP) | ATP + dGMP <=> ADP + dGDP | cytosol | 2.7.4.12, 2.7.4.13, 2.7.4.8 | 471874.6.peg.3022 | -
adenylate kinase (dGTP) | AMP + dGTP <=> ADP + dGDP | cytosol | - | 471874.6.peg.2670 | -
Nucleoside-Diphosphate Kinase (ATP:dGDP) | ATP + dGDP <=> ADP + dGTP | cytosol | 2.7.4.6 | 471874.6.peg.2358 | -
Nucleoside triphosphate tripolyhydrolase | dGTP + Water => Deoxyguanosine + triphosphate(5-) | cytosol | 3.1.5.1 | 471874.6.peg.2693 | -
adenylate kinase (Inorganic triphosphate) | AMP + triphosphate(5-) <=> ADP + Diphosphate | cytosol | 2.7.4.3 | 471874.6.peg.2670 | -
Deoxyuridine Kinase (ATP:Deoxyuridine) | ATP + Deoxyuridine => ADP + dUMP + proton | cytosol | 2.7.1.145, 2.7.1.21 | 471874.6.peg.1914 | -
Thymidylate Synthase | dUMP + 5,10-Methylenetetrahydrofolate => 7,8-Dihydrofolate + dTMP | cytosol | 2.1.1.45 | 471874.6.peg.3458 | -
DTMP Kinase | ATP + dTMP => ADP + dTDP | cytosol | 2.7.4.12, 2.7.4.13, 2.7.4.9 | 471874.6.peg.2109 | -
adenylate kinase (dTTP) | AMP + dTTP <=> ADP + dTDP | cytosol | - | 471874.6.peg.2670 | -
Nucleoside-Diphosphate Kinase (ATP:dTDP) | ATP + dTDP <=> ADP + dTTP | cytosol | 2.7.4.6 | 471874.6.peg.2358 | -
Deoxyuridine Phosphorylase | Deoxyuridine + hydrogenphosphate <=> 2-Deoxy-D-ribose 1-phosphate + uracil | cytosol | 2.4.2.1, 2.4.2.2, 2.4.2.3 | 471874.6.peg.3188 or 471874.6.peg.4036 | -
guanosine-5-triphosphate,3-diphosphate diphosphatase | Guanosine 3-diphosphate 5-triphosphate + Water => proton + hydrogenphosphate + Guanosine 3,5-bis(diphosphate) | cytosol | 3.6.1.11, 3.6.1.40 | 471874.6.peg.20 | -
guanosine-3,5-bis(diphosphate) 3-diphosphatase | Water + Guanosine 3,5-bis(diphosphate) => GDP + Diphosphate | cytosol | 3.1.7.2 | 471874.6.peg.3020 | -
IMP Dehydrogenase | Water + IMP + Nicotinamide adenine dinucleotide => proton + Nicotinamide adenine dinucleotide - reduced + Xanthosine 5-phosphate | cytosol | 1.1.1.205 | 471874.6.peg.1990 | -
GMP Synthase | ATP + L-glutamine + Water + Xanthosine 5-phosphate => AMP + L-glutamate(1-) + GMP + 2 proton + Diphosphate | cytosol | 6.3.5.2 | 471874.6.peg.1989 | -
Guanylate Kinase (GMP:ATP) | ATP + GMP <=> ADP + GDP | cytosol | 2.7.4.8 | 471874.6.peg.3022 | -
guanylate kinase (GMPdATP) | dATP + GMP <=> dADP + GDP | cytosol | 2.7.4.8 | 471874.6.peg.3022 | -
adenylate kinase (dATP) | AMP + dATP <=> ADP + dADP | cytosol | - | 471874.6.peg.2670 | -
Nucleoside-Diphosphate Kinase (ATP:dADP) | ATP + dADP <=> ADP + dATP | cytosol | 2.7.4.6 | 471874.6.peg.2358 | -
ATP:AMP Phosphotransferase Ec:2.7.4.11 | ATP + dAMP(2-) <=> ADP + dADP | cytosol | - | 471874.6.peg.2670 | -
5-Nucleotidase (GMP) | GMP + Water => Guanosine + hydrogenphosphate | cytosol | 3.1.3.5 | 471874.6.peg.2663 | -
Guanosine ribohydrolase | Guanosine + Water => Guanine + D-ribose | cytosol | 3.2.2.1, 3.2.2.8 | (471874.6.peg.315 and 471874.6.peg.318) or 471874.6.peg.3827 or 471874.6.peg.3993 | -
guanosine kinase | ATP + Guanosine => ADP + GMP + proton | cytosol | 2.7.1.73 | 471874.6.peg.2667 | -
5-Nucleotidase (XMP) | Water + Xanthosine 5-phosphate => hydrogenphosphate + xanthosine | cytosol | 3.1.3.5 | 471874.6.peg.2663 | -
Xanthosine hydrolase | Water + xanthosine => D-ribose + Xanthine | cytosol | 3.2.2.1 | (471874.6.peg.315 and 471874.6.peg.318) or 471874.6.peg.3827 or 471874.6.peg.3993 | -
Inosine hydrolase | Water + Inosine => Hypoxanthine + D-ribose | cytosol | 3.2.2.1, 3.2.2.2, 3.2.2.8 | (471874.6.peg.315 and 471874.6.peg.318) or 471874.6.peg.3827 or 471874.6.peg.3993 | -
Nucleoside-Diphosphate Kinase (ATP:GDP) | ATP + GDP <=> ADP + GTP | cytosol | 2.7.4.6 | 471874.6.peg.2358 | -
5-Nucleotidase (dAMP) | dAMP(2-) + Water => 2-deoxyadenosine + hydrogenphosphate | cytosol | 3.1.3.5, 3.1.3.89 | 471874.6.peg.2663 | -
Deoxyadenosine Deaminase | 2-deoxyadenosine + Water + proton => Deoxyinosine + Ammonium | cytosol | 3.5.4.4 | 471874.6.peg.1855 | -
5-Nucleotidase (AMP) | AMP + Water => Adenosine + hydrogenphosphate | cytosol | 3.1.3.5 | 471874.6.peg.2663 | -
5-Nucleotidase (dGMP) | dGMP + Water => Deoxyguanosine + hydrogenphosphate | cytosol | 3.1.3.5, 3.1.3.89 | 471874.6.peg.2663 | -
Ribonucleoside-Diphosphate Reductase (ADP) | ADP + Reduced thioredoxin => dADP + Water + Oxidized thioredoxin | cytosol | 1.17.4.1 | (471874.6.peg.2228 and 471874.6.peg.2229) or (471874.6.peg.709 and 471874.6.peg.710 and 471874.6.peg.711) | -
Ribonucleoside-Diphosphate Reductase (GDP) | GDP + Reduced thioredoxin => dGDP + Water + Oxidized thioredoxin | cytosol | 1.17.4.1 | (471874.6.peg.2228 and 471874.6.peg.2229) or (471874.6.peg.709 and 471874.6.peg.710 and 471874.6.peg.711) | -
Ribonucleoside-Diphosphate Reductase (UDP) | Reduced thioredoxin + UDP => dUDP + Water + Oxidized thioredoxin | cytosol | 1.17.4.1 | (471874.6.peg.2228 and 471874.6.peg.2229) or (471874.6.peg.709 and 471874.6.peg.710 and 471874.6.peg.711) | -
ribonucleoside-triphosphate reductase (ATP) | ATP + Reduced thioredoxin => dATP + Water + Oxidized thioredoxin | cytosol | 1.17.4.2 | 471874.6.peg.152 | -
ribonucleoside-triphosphate reductase (GTP) | GTP + Reduced thioredoxin => dGTP + Water + Oxidized thioredoxin | cytosol | 1.17.4.2 | 471874.6.peg.152 | -
Sulfate Adenylyltransferase | ATP + proton + sulfate => 5-adenylyl sulfate(2-) + Diphosphate | cytosol | 2.7.7.4 | 471874.6.peg.2837 and 471874.6.peg.2838 | -
Adenylyl-Sulfate Kinase | 5-adenylyl sulfate(2-) + ATP => ADP + proton + Phosphoadenosine phosphosulfate | cytosol | 2.7.1.25 | 471874.6.peg.2836 | -
Thymidine Kinase (ATP:Thymidine) | ATP + Thymidine => ADP + dTMP + proton | cytosol | 2.7.1.145, 2.7.1.21 | 471874.6.peg.1914 | -
UMP Kinase | ATP + UMP <=> ADP + UDP | cytosol | 2.7.4.14, 2.7.4.22, 2.7.4.4 | 471874.6.peg.442 | -
ITPcytidine 5-phosphotransferase | Cytidine + ITP(3-) => CMP + proton + IDP(3-) | cytosol | - | 471874.6.peg.978 | -
Nucleoside-Diphosphate Kinase (ATP:IDP) | ATP + IDP(3-) <=> ADP + ITP(3-) | cytosol | 2.7.4.6 | 471874.6.peg.2358 | -

Subsystem: Nucleotide interconversion